Pathway: Biosynthesis of cofactors - Wolbachia endosymbiont of Brugia pahangi
KEGG pathway web01240
Organism: Wolbachia endosymbiont of Brugia pahangi (Prokaryotes > Bacteria > Alphaproteobacteria > Wolbachia)
The steps and any description are KEGG's general ones. This genome's genes are matched to them by orthology.
Class: Pathway map

Pyrimidine ribonucleotide biosynthesis, UMP => UDP/UTP,CDP/CTP (module M00052, complete in this genome)
(1) UMP <=> UDP. ATP + UMP <=> ADP + UDP (R00158, EC 2.7.4.22). Catalysed by uridylate kinase: pyrH (WBP_1053).
(2) UDP <=> UTP. ATP + UDP <=> ADP + UTP (R00156, EC 2.7.4.6). Catalysed by nucleoside-diphosphate kinase: WBP_0853.
(3) UTP => CTP. ATP + UTP + Ammonia <=> ADP + Orthophosphate + CTP (R00571, EC 6.3.4.2). Catalysed by CTP synthase: pyrG (WBP_0498). Alternatively: ATP + UTP + L-Glutamine + H2O <=> ADP + Orthophosphate + CTP + L-Glutamate (R00573, EC 6.3.4.2). Catalysed by CTP synthase: pyrG.
(4) CTP <=> CDP. ATP + CDP <=> ADP + CTP (R00570, EC 2.7.4.6). Catalysed by nucleoside-diphosphate kinase: WBP_0853.

Adenine ribonucleotide biosynthesis, IMP => ADP,ATP (module M00049, complete in this genome)
(1) IMP => N6-(1,2-Dicarboxyethyl)-AMP. GTP + IMP + L-Aspartate <=> GDP + Orthophosphate + N6-(1,2-Dicarboxyethyl)-AMP (R01135, EC 6.3.4.4). Catalysed by adenylosuccinate synthase: purA (WBP_0571).
(2) N6-(1,2-Dicarboxyethyl)-AMP => AMP. N6-(1,2-Dicarboxyethyl)-AMP <=> Fumarate + AMP (R01083, EC 4.3.2.2). Catalysed by adenylosuccinate lyase: purB (WBP_0212).
(3) AMP => ADP. ATP + AMP <=> 2 ADP (R00127, EC 2.7.4.3). Catalysed by adenylate kinase: WBP_0447.
(4) ADP => ATP. ATP + NDP <=> ADP + Nucleoside triphosphate (R00331, EC 2.7.4.6). Catalysed by nucleoside-diphosphate kinase: WBP_0853.

Lipoic acid biosynthesis, plants and bacteria, octanoyl-ACP => dihydrolipoyl-E2/H (module M00881, complete in this genome)
(1) Octanoyl-[acp] => [Lipoyl-carrier protein E2]-N6-octanoyl-L-lysine. Octanoyl-[acp] + Lipoyl-carrier protein E2 <=> [Lipoyl-carrier protein E2]-N6-octanoyl-L-lysine + Acyl-carrier protein (R12427, EC 2.3.1.181). Catalysed by lipoyl(octanoyl) transferase: lipB (WBP_0617).
(2) [Lipoyl-carrier protein E2]-N6-octanoyl-L-lysine => Enzyme N6-(dihydrolipoyl)lysine. [Lipoyl-carrier protein E2]-N6-octanoyl-L-lysine + [Fe-S] cluster scaffold protein carrying a [4Fe-4S]2+ cluster + 2 S-Adenosyl-L-methionine + 2 Reduced [2Fe-2S] ferredoxin + 8 H+ <=> Enzyme N6-(dihydrolipoyl)lysine + [Fe-S] cluster scaffold protein + 2 Hydrogen sulfide + 4 Fe2+ + 2 L-Methionine + 2 5'-Deoxyadenosine + 2 Oxidized [2Fe-2S] ferredoxin (R12423, EC 2.8.1.8). Catalysed by lipoyl synthase: lipA (WBP_0468).
(3) From the substrate of step 1: Octanoyl-[acp] => [Glycine cleavage system H]-N6-octanoyl-L-lysine. Octanoyl-[acp] + Glycine cleavage system H <=> [Glycine cleavage system H]-N6-octanoyl-L-lysine + Acyl-carrier protein (R12428, EC 2.3.1.181). Catalysed by lipoyl(octanoyl) transferase: lipB.
(4) [Glycine cleavage system H]-N6-octanoyl-L-lysine => Dihydrolipoylprotein. [Glycine cleavage system H]-N6-octanoyl-L-lysine + [Fe-S] cluster scaffold protein carrying a [4Fe-4S]2+ cluster + 2 S-Adenosyl-L-methionine + 2 Reduced [2Fe-2S] ferredoxin + 8 H+ <=> Dihydrolipoylprotein + [Fe-S] cluster scaffold protein + 2 Hydrogen sulfide + 4 Fe2+ + 2 L-Methionine + 2 5'-Deoxyadenosine + 2 Oxidized [2Fe-2S] ferredoxin (R12424, EC 2.8.1.8). Catalysed by lipoyl synthase: lipA.

Glutathione biosynthesis, glutamate => glutathione (module M00118, complete in this genome)
(1) L-Glutamate => gamma-L-Glutamyl-L-cysteine. ATP + L-Glutamate + L-Cysteine <=> ADP + Orthophosphate + gamma-L-Glutamyl-L-cysteine (R00894, EC 6.3.2.2). Catalysed by glutamate---cysteine ligase: gshA (WBP_0857).
(2) gamma-L-Glutamyl-L-cysteine => Glutathione. ATP + gamma-L-Glutamyl-L-cysteine + Glycine <=> ADP + Orthophosphate + Glutathione (R00497, EC 6.3.2.3). Catalysed by glutathione synthase: gshB (WBP_0134).

Riboflavin biosynthesis, plants and bacteria, GTP => riboflavin/FMN/FAD (module M00125, partly present)
(1) GTP => 2,5-Diamino-6-(5-phospho-D-ribosylamino)pyrimidin-4(3H)-one. GTP + 4 H2O <=> Formate + 2,5-Diamino-6-(5-phospho-D-ribosylamino)pyrimidin-4(3H)-one + 2 Orthophosphate (R00425, EC 3.5.4.25). Catalysed by GTP cyclohydrolase II: WBP_0562.
(2) 2,5-Diamino-6-(5-phospho-D-ribosylamino)pyrimidin-4(3H)-one => 5-Amino-6-(5'-phosphoribosylamino)uracil. 2,5-Diamino-6-(5-phospho-D-ribosylamino)pyrimidin-4(3H)-one + H2O <=> 5-Amino-6-(5'-phosphoribosylamino)uracil + Ammonia (R03459, EC 3.5.4.26). Catalysed by diaminohydroxyphosphoribosylaminopyrimidine deaminase / 5-amino-6-(5-phosphoribosylamino)uracil reductase: ribD (WBP_0031).
(3) 5-Amino-6-(5'-phosphoribosylamino)uracil => 5-Amino-6-(5'-phospho-D-ribitylamino)uracil. 5-Amino-6-(5'-phospho-D-ribitylamino)uracil + NADP+ <=> 5-Amino-6-(5'-phosphoribosylamino)uracil + NADPH + H+ (R03458, EC 1.1.1.193). Catalysed by diaminohydroxyphosphoribosylaminopyrimidine deaminase / 5-amino-6-(5-phosphoribosylamino)uracil reductase: ribD.
(4) 5-Amino-6-(5'-phospho-D-ribitylamino)uracil => 5-Amino-6-(1-D-ribitylamino)uracil. Reaction R07280. No gene is listed for this step.
(5) New starting compound: D-Ribulose 5-phosphate => L-3,4-Dihydroxybutan-2-one 4-phosphate. D-Ribulose 5-phosphate <=> L-3,4-Dihydroxybutan-2-one 4-phosphate + Formate (R07281, EC 4.1.99.12). Catalysed by 3,4-dihydroxy 2-butanone 4-phosphate synthase: ribB (WBP_0456).
(6) 5-Amino-6-(1-D-ribitylamino)uracil + L-3,4-Dihydroxybutan-2-one 4-phosphate => 6,7-Dimethyl-8-(D-ribityl)lumazine. 5-Amino-6-(1-D-ribitylamino)uracil + L-3,4-Dihydroxybutan-2-one 4-phosphate <=> 6,7-Dimethyl-8-(D-ribityl)lumazine + 2 H2O + Orthophosphate (R04457, EC 2.5.1.78). Catalysed by 6,7-dimethyl-8-ribityllumazine synthase: ribH (WBP_0537).
(7) 6,7-Dimethyl-8-(D-ribityl)lumazine => Riboflavin. 2 6,7-Dimethyl-8-(D-ribityl)lumazine <=> Riboflavin + 5-Amino-6-(1-D-ribitylamino)uracil (R00066, EC 2.5.1.9). Catalysed by riboflavin synthase: ribE (WBP_0965).
(8) Riboflavin => FMN. ATP + Riboflavin <=> ADP + FMN (R00549, EC 2.7.1.26). Catalysed by riboflavin kinase / FMN adenylyltransferase: ribF (WBP_0331).
(9) FMN => FAD. ATP + FMN <=> Diphosphate + FAD (R00161, EC 2.7.7.2). Catalysed by riboflavin kinase / FMN adenylyltransferase: ribF.

Heme biosynthesis, plants and bacteria, glutamate => heme (module M00121, partly present)
(1) L-Glutamate => L-Glutamyl-tRNA(Glu). tRNA(Glu) + L-Glutamate + ATP <=> L-Glutamyl-tRNA(Glu) + Diphosphate + AMP (R05578, EC 6.1.1.17). Catalysed by glutamyl-tRNA synthetase: WBP_0282, WBP_0292.
(2) L-Glutamyl-tRNA(Glu) => (S)-4-Amino-5-oxopentanoate. Reaction R04109. No gene is listed for this step.
(3) (S)-4-Amino-5-oxopentanoate => 5-Aminolevulinate. Reaction R02272. No gene is listed for this step.
(4) 5-Aminolevulinate => Porphobilinogen. 2 5-Aminolevulinate <=> Porphobilinogen + 2 H2O (R00036, EC 4.2.1.24). Catalysed by porphobilinogen synthase: WBP_0390.
(5) Porphobilinogen => Hydroxymethylbilane. 4 Porphobilinogen + H2O <=> Hydroxymethylbilane + 4 Ammonia (R00084, EC 2.5.1.61). Catalysed by hydroxymethylbilane synthase: hemC (WBP_1018).
(6) Hydroxymethylbilane => Uroporphyrinogen III. Hydroxymethylbilane <=> Uroporphyrinogen III + H2O (R03165, EC 4.2.1.75). Catalysed by uroporphyrinogen-III synthase: WBP_0869.
(7) Uroporphyrinogen III => Coproporphyrinogen III. Uroporphyrinogen III <=> Coproporphyrinogen III + 4 CO2 (R03197, EC 4.1.1.37). Catalysed by uroporphyrinogen decarboxylase: WBP_0001.
(8) Coproporphyrinogen III => Protoporphyrinogen IX. Coproporphyrinogen III + Oxygen <=> Protoporphyrinogen IX + 2 CO2 + 2 H2O (R03220, EC 1.3.3.3). Catalysed by coproporphyrinogen III oxidase: WBP_0839.
(9) Protoporphyrinogen IX => Protoporphyrin. Protoporphyrinogen IX + 3 Acceptor <=> Protoporphyrin + 3 Reduced acceptor (R12605, EC 1.3.99.-). Catalysed by protoporphyrinogen IX oxidase: WBP_0479.
(10) Protoporphyrin => Heme. Protoporphyrin + Fe2+ <=> Heme + 2 H+ (R00310, EC 4.98.1.1). Catalysed by protoporphyrin/coproporphyrin ferrochelatase: hemH (WBP_0855).

Pimeloyl-ACP biosynthesis, BioC-BioH pathway, malonyl-ACP => pimeloyl-ACP (module M00572, partly present)
(1) Malonyl-[acyl-carrier protein] => Malonyl-[acp] methyl ester. Reaction R09543. No gene is listed for this step.
(2) Malonyl-[acp] methyl ester => 3-Ketoglutaryl-[acp] methyl ester. Malonyl-[acp] methyl ester + Malonyl-[acyl-carrier protein] <=> 3-Ketoglutaryl-[acp] methyl ester + CO2 + Acyl-carrier protein (R10115, EC 2.3.1.179). Catalysed by 3-oxoacyl-[acyl-carrier-protein] synthase II: fabF (WBP_0881).
(3) 3-Ketoglutaryl-[acp] methyl ester => 3-Hydroxyglutaryl-[acp] methyl ester. 3-Ketoglutaryl-[acp] methyl ester + NADPH + H+ <=> 3-Hydroxyglutaryl-[acp] methyl ester + NADP+ (R10116, EC 1.1.1.100). Catalysed by 3-oxoacyl-[acyl-carrier protein] reductase: fabG (WBP_0459).
(4) 3-Hydroxyglutaryl-[acp] methyl ester => Enoylglutaryl-[acp] methyl ester. 3-Hydroxyglutaryl-[acp] methyl ester <=> Enoylglutaryl-[acp] methyl ester + H2O (R10117, EC 4.2.1.59). Catalysed by 3-hydroxyacyl-[acyl-carrier-protein] dehydratase: fabZ (WBP_0921).
(5) Enoylglutaryl-[acp] methyl ester => Glutaryl-[acp] methyl ester. Enoylglutaryl-[acp] methyl ester + NADPH + H+ <=> Glutaryl-[acp] methyl ester + NADP+ (R10118, EC 1.3.1.10). Catalysed by enoyl-[acyl-carrier protein] reductase I: WBP_0255.
(6) Glutaryl-[acp] methyl ester => 3-Ketopimeloyl-[acp] methyl ester. Glutaryl-[acp] methyl ester + Malonyl-[acyl-carrier protein] <=> 3-Ketopimeloyl-[acp] methyl ester + CO2 + Acyl-carrier protein (R10119, EC 2.3.1.179). Catalysed by 3-oxoacyl-[acyl-carrier-protein] synthase II: fabF.
(7) 3-Ketopimeloyl-[acp] methyl ester => 3-Hydroxypimeloyl-[acp] methyl ester. 3-Ketopimeloyl-[acp] methyl ester + NADPH + H+ <=> 3-Hydroxypimeloyl-[acp] methyl ester + NADP+ (R10120, EC 1.1.1.100). Catalysed by 3-oxoacyl-[acyl-carrier protein] reductase: fabG.
(8) 3-Hydroxypimeloyl-[acp] methyl ester => Enoylpimeloyl-[acp] methyl ester. 3-Hydroxypimeloyl-[acp] methyl ester <=> Enoylpimeloyl-[acp] methyl ester + H2O (R10121, EC 4.2.1.59). Catalysed by 3-hydroxyacyl-[acyl-carrier-protein] dehydratase: fabZ.
(9) Enoylpimeloyl-[acp] methyl ester => Pimeloyl-[acyl-carrier protein] methyl ester. Enoylpimeloyl-[acp] methyl ester + NADPH + H+ <=> Pimeloyl-[acyl-carrier protein] methyl ester + NADP+ (R10122, EC 1.3.1.10). Catalysed by enoyl-[acyl-carrier protein] reductase I: WBP_0255.
(10) Pimeloyl-[acyl-carrier protein] methyl ester => Pimeloyl-[acyl-carrier protein]. Reaction R09725. No gene is listed for this step.

Ubiquinone biosynthesis, prokaryotes, chorismate (+ polyprenyl-PP) => ubiquinol (module M00117, partly present)
(1) Chorismate <=> 4-Hydroxybenzoate. Reaction R01302. No gene is listed for this step.
(2) 4-Hydroxybenzoate + all-trans-Polyprenyl diphosphate => 4-Hydroxy-3-polyprenylbenzoate. all-trans-Polyprenyl diphosphate + 4-Hydroxybenzoate <=> 4-Hydroxy-3-polyprenylbenzoate + Diphosphate (R05000, EC 2.5.1.39). Catalysed by 4-hydroxybenzoate polyprenyltransferase: ubiA (WBP_0168).
(3) 4-Hydroxy-3-polyprenylbenzoate => 2-Polyprenylphenol. 2-Polyprenylphenol + CO2 <=> 4-Hydroxy-3-polyprenylbenzoate (R04985, EC 4.1.1.98). Catalysed by 4-hydroxy-3-polyprenylbenzoate decarboxylase: ubiD (WBP_0382); flavin prenyltransferase: WBP_0978.
(4) 2-Polyprenylphenol => 2-Polyprenyl-6-hydroxyphenol. Reaction R08768. No gene is listed for this step.
(5) 2-Polyprenyl-6-hydroxyphenol => 2-Polyprenyl-6-methoxyphenol. 2-Polyprenyl-6-hydroxyphenol + S-Adenosyl-L-methionine <=> 2-Polyprenyl-6-methoxyphenol + S-Adenosyl-L-homocysteine (R08769, EC 2.1.1.222). Catalysed by 2-polyprenyl-6-hydroxyphenyl methylase / 3-demethylubiquinone-9 3-methyltransferase: rpiB (WBP_0531).
(6) 2-Polyprenyl-6-methoxyphenol => 2-Methoxy-6-all-trans-polyprenyl-1,4-benzoquinol. 2-Polyprenyl-6-methoxyphenol + Oxygen <=> 2-Methoxy-6-all-trans-polyprenyl-1,4-benzoquinol + H2O (R12658, EC 1.14.13.-). Catalysed by 2-octaprenyl-6-methoxyphenol hydroxylase: ubiH (WBP_1042).
(7) 2-Methoxy-6-all-trans-polyprenyl-1,4-benzoquinol => 5-Methoxy-2-methyl-3-(all-trans-polyprenyl)benzene-1,4-diol. S-Adenosyl-L-methionine + 2-Methoxy-6-all-trans-polyprenyl-1,4-benzoquinol <=> S-Adenosyl-L-homocysteine + 5-Methoxy-2-methyl-3-(all-trans-polyprenyl)benzene-1,4-diol (R09737, EC 2.1.1.201). Catalysed by demethylmenaquinone methyltransferase / 2-methoxy-6-polyprenyl-1,4-benzoquinol methylase: WBP_0523.
(8) 5-Methoxy-2-methyl-3-(all-trans-polyprenyl)benzene-1,4-diol => 3-Demethylubiquinol. 5-Methoxy-2-methyl-3-(all-trans-polyprenyl)benzene-1,4-diol + Reduced acceptor + Oxygen <=> 3-Demethylubiquinol + Acceptor + H2O (R12067, EC 1.14.99.60). Catalysed by 3-demethoxyubiquinol 3-hydroxylase: WBP_0099.
(9) 3-Demethylubiquinol => Ubiquinol. S-Adenosyl-L-methionine + 3-Demethylubiquinol <=> S-Adenosyl-L-homocysteine + Ubiquinol (R12657, EC 2.1.1.64). Catalysed by 2-polyprenyl-6-hydroxyphenyl methylase / 3-demethylubiquinone-9 3-methyltransferase: rpiB.

De novo pyrimidine biosynthesis, glutamine (+ PRPP) => UMP (module M00051, partly present)
(1) L-Glutamine => Carbamoyl phosphate. 2 ATP + L-Glutamine + HCO3- + H2O <=> 2 ADP + Orthophosphate + L-Glutamate + Carbamoyl phosphate (R00575, EC 6.3.5.5). Catalysed by carbamoyl-phosphate synthase large subunit: carB (WBP_0197); carbamoyl-phosphate synthase small subunit: carA (WBP_0760).
(2) Carbamoyl phosphate => N-Carbamoyl-L-aspartate. Carbamoyl phosphate + L-Aspartate <=> Orthophosphate + N-Carbamoyl-L-aspartate (R01397, EC 2.1.3.2). Catalysed by aspartate carbamoyltransferase catalytic subunit: pyrB (WBP_0370).
(3) N-Carbamoyl-L-aspartate => (S)-Dihydroorotate. (S)-Dihydroorotate + H2O <=> N-Carbamoyl-L-aspartate (R01993, EC 3.5.2.3). Catalysed by dihydroorotase: pyrC (WBP_0290).
(4) (S)-Dihydroorotate => Orotate. (S)-Dihydroorotate + Quinone <=> Orotate + Hydroquinone (R01868, EC 1.3.5.2). Catalysed by dihydroorotate dehydrogenase: pyrD (WBP_0074).
(5) Orotate + 5-Phospho-alpha-D-ribose 1-diphosphate => Orotidine 5'-phosphate. Orotidine 5'-phosphate + Diphosphate <=> Orotate + 5-Phospho-alpha-D-ribose 1-diphosphate (R01870, EC 2.4.2.10). Catalysed by orotate phosphoribosyltransferase: pyrE (WBP_1040).
(6) Orotidine 5'-phosphate => UMP. Orotidine 5'-phosphate <=> UMP + CO2 (R00965, EC 4.1.1.23). Catalysed by orotidine-5'-phosphate decarboxylase: pyrF (WBP_1033).

C1-unit interconversion, prokaryotes (module M00140, partly present)
(1) Tetrahydrofolate => 5,10-Methylenetetrahydrofolate. 5,10-Methylenetetrahydrofolate + Glycine + H2O <=> Tetrahydrofolate + L-Serine (R00945, EC 2.1.2.1). Catalysed by glycine hydroxymethyltransferase: WBP_0004.
(2) 5,10-Methylenetetrahydrofolate <=> 5,10-Methenyltetrahydrofolate. 5,10-Methylenetetrahydrofolate + NADP+ <=> 5,10-Methenyltetrahydrofolate + NADPH (R01220, EC 1.5.1.5). Catalysed by methylenetetrahydrofolate dehydrogenase (NADP+) / methenyltetrahydrofolate cyclohydrolase: WBP_0977.
(3) 5,10-Methenyltetrahydrofolate <=> 10-Formyltetrahydrofolate. 5,10-Methenyltetrahydrofolate + H2O <=> 10-Formyltetrahydrofolate + H+ (R01655, EC 3.5.4.9). Catalysed by methylenetetrahydrofolate dehydrogenase (NADP+) / methenyltetrahydrofolate cyclohydrolase: WBP_0977.
(4) 10-Formyltetrahydrofolate => Tetrahydrofolate. Reaction R00943. No gene is listed for this step.

Further reactions
Demethylmenaquinol => Menaquinol. Demethylmenaquinol + S-Adenosyl-L-methionine <=> Menaquinol + S-Adenosyl-L-homocysteine (R09736, EC 2.1.1.163). Catalysed by demethylmenaquinone methyltransferase / 2-methoxy-6-polyprenyl-1,4-benzoquinol methylase: WBP_0523.
Coproporphyrin III => Fe-coproporphyrin III. Fe-coproporphyrin III + 2 H+ <=> Coproporphyrin III + Fe2+ (R11329, EC 4.99.1.9). Catalysed by protoporphyrin/coproporphyrin ferrochelatase: hemH.
Glycine => 5-Aminolevulinate. Succinyl-CoA + Glycine <=> 5-Aminolevulinate + CoA + CO2 (R00830, EC 2.3.1.37). Catalysed by 5-aminolevulinate synthase: hemA (WBP_0675).
Pantetheine 4'-phosphate => Dephospho-CoA. ATP + Pantetheine 4'-phosphate <=> Diphosphate + Dephospho-CoA (R03035, EC 2.7.7.3). Catalysed by pantetheine-phosphate adenylyltransferase: coaD (WBP_1048).
Thiamine => Thiamin diphosphate. ATP + Thiamine <=> AMP + Thiamin diphosphate (R00619, EC 2.7.6.2). Catalysed by thiamine pyrophosphokinase: WBP_0782.
Dephospho-CoA => CoA. ATP + Dephospho-CoA <=> ADP + CoA (R00130, EC 2.7.1.24). Catalysed by dephospho-CoA kinase: coaE (WBP_0587).
Heme => Heme O. Heme + H2O + trans,trans-Farnesyl diphosphate <=> Heme O + Diphosphate (R07411, EC 2.5.1.141). Catalysed by heme o synthase: cyoE (WBP_0463).
Heme O => Heme A. Heme O + H2O + 2 Acceptor <=> Heme A + 2 Reduced acceptor (R07412, EC 1.17.99.9). Catalysed by heme a synthase: WBP_0279.
NAD+ => NADP+. ATP + NAD+ <=> ADP + NADP+ (R00104, EC 2.7.1.23). Catalysed by NAD+ kinase: WBP_0347.
Enzyme N6-(dihydrolipoyl)lysine <=> Enzyme N6-(lipoyl)lysine. Enzyme N6-(dihydrolipoyl)lysine + NAD+ <=> Enzyme N6-(lipoyl)lysine + NADH + H+ (R07618, EC 1.8.1.4). Catalysed by dihydrolipoyl dehydrogenase: WBP_0129, WBP_0131.
L-Methionine => S-Adenosyl-L-methionine. Orthophosphate + Diphosphate + S-Adenosyl-L-methionine <=> ATP + L-Methionine + H2O (R00177, EC 2.5.1.6). Catalysed by S-adenosylmethionine synthetase: metK (WBP_0821).
L-Cysteine => [Enzyme]-S-sulfanylcysteine. [Enzyme]-cysteine + L-Cysteine <=> [Enzyme]-S-sulfanylcysteine + L-Alanine (R07460, EC 2.8.1.7). Catalysed by cysteine desulfurase: WBP_0025, iscS (WBP_0034).

Modules complete in this genome
Adenine ribonucleotide biosynthesis, IMP => ADP,ATP (M00049)
Pyrimidine ribonucleotide biosynthesis, UMP => UDP/UTP,CDP/CTP (M00052)
Glutathione biosynthesis, glutamate => glutathione (M00118)
Lipoic acid biosynthesis, plants and bacteria, octanoyl-ACP => dihydrolipoyl-E2/H (M00881)
